1261059.4 (emmamglass/bacterialvaginosis_interactions): Nicotinate and nicotinamide metabolism
Organism: Gardnerella pickettii JCP7659
10 reactions and 13 genes.
The model file names no subsystems; reactions are grouped by the subsystem or pathway that their identifiers have in BiGG, VMH, KEGG or MetaCyc, so a group may be only a fragment of its pathway.
Identifiers like mul:MUL_3692 are KEGG genes, often of other species, which seem to stand in for this genome's matching genes.

reaction | equation | compartment | EC | gene rule | PMID
rxn35311_c: Atp:Nicotinamide-Nucleotide Adenylyltransferase, Nucleus | Nicotinamide ribonucleotide + ATP <-> NAD + PPi | cytosol | 2.7.7.1, 2.7.7.18 | mul:MUL_3692 or gvg:HMPREF0421_20862 | -
rxn38696_c: Rxnbwi-19.X | ATP + NAD <-> NADP + ADP + H+ | cytosol | 2.7.1.23 | gvg:HMPREF0421_20594 | -
rxn30860_c: Nicotinamide ribonucleotide phosphohydrolase | H2O + Nicotinamide ribonucleotide <-> Phosphate + N-Ribosylnicotinamide | cytosol | 3.1.3.5 | bih:BIP78_1623 | -
rxn15165_c: N-ribosylnicotinamide ribohydrolase | N-Ribosylnicotinamide + H2O -> Nicotinamide + beta-D-Ribofuranose + H+ | cytosol | 3.2.2.-, 3.2.2.1 | gva:HMPREF0424_0577 or gvh:HMPREF9231_1032 or gva:HMPREF0424_1044 or bbv:HMPREF9228_1466 or gvg:HMPREF0421_21146 | -
rxn38280_c: Nicotinamidase | H2O + Nicotinamide <-> NH3 + Niacin | cytosol | 3.5.1.19, 3.5.1.4 | tep:TepRe1_1603 | -
rxn31946_c: Nicotinate Phosphoribosyltransferase | Nicotinate ribonucleotide + PPi <-> Niacin + PRPP | cytosol | 2.4.2.11 | aaxa:NCTC10138_01451 | -
rxn01669_c: Nicotinamide-D-ribonucleotide amidohydrolase | H2O + Nicotinamide ribonucleotide <-> NH3 + Nicotinate ribonucleotide | cytosol | 3.5.1.42 | gvg:HMPREF0421_20869 | -
rxn35310_c: Atp:Nicotinamide-Nucleotide Adenylyltransferase, Nucleus | ATP + Nicotinate ribonucleotide -> PPi + Deamido-NAD | cytosol | 2.7.7.1, 2.7.7.18 | mul:MUL_3692 or gvg:HMPREF0421_20862 | -
rxn33083_c: Nad(+) Synthase (Glutamine-Hydrolysing) | Deamido-NAD + H2O + ATP + L-Glutamine -> NAD + PPi + AMP + L-Glutamate + 2 H+ | cytosol | 6.3.5.1 | gvg:HMPREF0421_20632 | -
rxn02400_c: Nicotinate D-ribonucleotide phosphohydrolase | H2O + Nicotinate ribonucleotide -> Nicotinate D-ribonucleoside + Phosphate | cytosol | 3.1.3.5 | bih:BIP78_1623 | -

Genes: aaxa:NCTC10138_01451, gva:HMPREF0424_0577, gvh:HMPREF9231_1032, gva:HMPREF0424_1044, bbv:HMPREF9228_1466, gvg:HMPREF0421_21146, tep:TepRe1_1603, gvg:HMPREF0421_20632, mul:MUL_3692, gvg:HMPREF0421_20862, gvg:HMPREF0421_20594, bih:BIP78_1623, gvg:HMPREF0421_20869